Pathway: Cobalamin transport and metabolism - Streptomyces sp. SirexAA-E
KEGG pathway ssx04980
Organism: Streptomyces sp. SirexAA-E (Prokaryotes > Bacteria > Actinomycetota > Streptomyces)
The steps and any description are KEGG's general ones. This genome's genes are matched to them by orthology.
Only part of this genome's gene assignments is listed here.
Class: Organismal Systems > Digestive system

[Interactions and regulation (reference wiring, genes placed by orthology)]
  SACTE_4575 [MMAB] activates Cob(II)alamin by binding.

[Genes]
  SACTE_1087: methionine synthase [K00548; EC 2.1.1.13]
  SACTE_4575: ATP/cobalamin adenosyltransferase [K00798; EC 2.5.1.17]
